One subsystem of S58_minglc_871_04-11-2021 (andreas-wagner-uzh/community-assembly-2022), a genome-scale metabolic model of an organism or community that the file does not name: 11 reactions.
The model file names no subsystems; reactions are grouped by the subsystem or pathway that their identifiers have in BiGG, VMH, KEGG or MetaCyc, so a group may be only a fragment of its pathway.

- NADPH + O2 + H+ + Caffeine -> H2O + NADP + Formaldehyde + Theophylline in the cytosol. rxn07762, no gene assigned.
- NADPH + O2 + H+ + Theophylline -> H2O + NADP + Formaldehyde + 3-Methylxanthine in the cytosol. rxn07764, no gene assigned.
- NADH + O2 + H+ + Theophylline -> H2O + NAD + Formaldehyde + 1-Methylxanthine in the cytosol. rxn07765, no gene assigned.
- H2O + 7-Methylxanthosine -> H+ + rib-D + 7-Methylxanthine in the cytosol. 7-methylxanthosine ribohydrolase, no gene assigned.
- S-Adenosyl-L-methionine + 7-Methylxanthine -> S-Adenosyl-homocysteine + Theobromine in the cytosol. S-adenosyl-L-methionine:7-methylxanthine N3-methyltransferase, no gene assigned.
- NADPH + O2 + H+ + Theobromine -> H2O + NADP + Formaldehyde + 7-Methylxanthine in the cytosol. rxn07752, no gene assigned.
- S-Adenosyl-L-methionine + 7-Methylxanthine -> S-Adenosyl-homocysteine + Paraxanthine in the cytosol. rxn07712, no gene assigned.
- NADH + O2 + H+ + Paraxanthine -> H2O + NAD + Formaldehyde + 7-Methylxanthine in the cytosol. rxn07747, no gene assigned.
- NADH + O2 + H+ + Theobromine -> H2O + NAD + Formaldehyde + 7-Methylxanthine in the cytosol. rxn07751, no gene assigned.
- NADPH + O2 + H+ + Caffeine -> H2O + NADP + Formaldehyde + Theobromine in the cytosol. rxn07746, no gene assigned.
- NADPH + O2 + H+ + Caffeine -> H2O + NADP + Formaldehyde + Paraxanthine in the cytosol. rxn07729, no gene assigned.

Subsystem: Caffeine metabolism